One subsystem of Path2Models BMID000000141877, a genome-scale metabolic model of Streptomyces avermitilis (strain ATCC 31267 / DSM 46492 / JCM 5070 / NCIMB 12804 / NRRL 8165 / MA-4680): 6 reactions and 5 genes.
The model assigns no subsystems; reactions are grouped by the KEGG pathway of their KEGG reaction, so a group may be only a fragment of its pathway. Arrows are two-way because the pipeline did not curate directions.

1. R09306, EC 1.1.1.-
   H(+) + NADPH + Octaketide bicyclic intermediate ⇌ NADP(+) + (S)-4-(3'-acetyl-5'-hydroxy-4'-oxo-1',4'-dihydronapthalen-2'-yl)-3-hydroxybutanoate  (intracellular)
   Genes: SAVERM_RS07210

2. R09307
   (S)-4-(3'-acetyl-5'-hydroxy-4'-oxo-1',4'-dihydronapthalen-2'-yl)-3-hydroxybutanoate ⇌ 2-((1R,3S),-1',9'-dihydroxy-1'-methyl-10'-oxo-3',4',5',10'-tetrahydro-1H-benzo[g]isochromen-3'-yl)acetate  (intracellular)
   Genes: SAVERM_RS07210

3. R09308, EC 4.2.1.-
   H2O + (S)-DNPA ⇌ 2-((1R,3S),-1',9'-dihydroxy-1'-methyl-10'-oxo-3',4',5',10'-tetrahydro-1H-benzo[g]isochromen-3'-yl)acetate  (intracellular)
   Genes: SAVERM_RS07210

4. R09305, EC 4.-.-.-
   H2O + Octaketide bicyclic intermediate ⇌ 7,9,12-Octaketide intermediate 3  (intracellular)
   Genes: SAVERM_RS33995

5. FMNH2:NAD+ oxidoreductase, EC 1.5.1.-, 1.5.1.29, 1.5.1.39, 1.5.1.41, 1.5.1.42
   2 H(+) + NADH(2-) + flavin mononucleotide ⇌ FMNH2 + NAD(+)  (intracellular)
   Genes: ssuE or SAVERM_RS24600 or MetaCyc_GJU1_843_MONOMER

6. R06696
   H2O + Dihydrokalafungin ⇌ dioxygen + 5-Deoxodihydrokalafungin  (intracellular)

Genes: SAVERM_RS07210, SAVERM_RS33995, ssuE, SAVERM_RS24600, MetaCyc_GJU1_843_MONOMER

Subsystem: Biosynthesis of type II polyketide products